A KEGG organism pathway
Organism: Leishmania enriettii (Eukaryotes > Protists > Euglenozoa > Kinetoplasts)
Projected from a reference pathway through KEGG orthologs, so not all of it need apply to this organism.

Reaction sequence 1:
1) beta-D-Glucose 6-phosphate => D-Glucono-1,5-lactone 6-phosphate. beta-D-Glucose 6-phosphate + NADP+ <=> D-Glucono-1,5-lactone 6-phosphate + NADPH + H+ (R02736, EC 1.1.1.363, 1.1.1.49). Catalysed by glucose-6-phosphate 1-dehydrogenase: CUR178_01334 (94168616). Alternatively: beta-D-Glucose 6-phosphate + NAD+ <=> D-Glucono-1,5-lactone 6-phosphate + NADH + H+ (R10907, EC 1.1.1.363). Catalysed by glucose-6-phosphate 1-dehydrogenase: CUR178_01334.
2) D-Glucono-1,5-lactone 6-phosphate => 6-Phospho-D-gluconate. D-Glucono-1,5-lactone 6-phosphate + H2O <=> 6-Phospho-D-gluconate (R02035, EC 3.1.1.31). Catalysed by 6-phosphogluconolactonase: CUR178_04046 (94171270).
3) 6-Phospho-D-gluconate => D-Ribulose 5-phosphate. 6-Phospho-D-gluconate + NADP+ <=> D-Ribulose 5-phosphate + CO2 + NADPH + H+ (R01528, EC 1.1.1.44). Catalysed by 6-phosphogluconate dehydrogenase: CUR178_01106 (94168392). Alternatively: 6-Phospho-D-gluconate + NAD+ <=> D-Ribulose 5-phosphate + CO2 + NADH + H+ (R10221, EC 1.1.1.343). Catalysed by 6-phosphogluconate dehydrogenase: CUR178_01106.
4) D-Ribulose 5-phosphate <=> D-Xylulose 5-phosphate (R01529, EC 5.1.3.1). Catalysed by ribulose-phosphate 3-epimerase: CUR178_01146 (94168431), CUR178_01921 (94169197).
5) From the product of step 3: D-Ribulose 5-phosphate <=> D-Ribose 5-phosphate. D-Ribose 5-phosphate <=> D-Ribulose 5-phosphate (R01056, EC 5.3.1.6). Catalysed by ribose 5-phosphate isomerase B: CUR178_04569 (94171786).
6) D-Ribose 5-phosphate + D-Xylulose 5-phosphate <=> Sedoheptulose 7-phosphate + D-Glyceraldehyde 3-phosphate. Sedoheptulose 7-phosphate + D-Glyceraldehyde 3-phosphate <=> D-Ribose 5-phosphate + D-Xylulose 5-phosphate (R01641, EC 2.2.1.1). Catalysed by transketolase: CUR178_05061 (94172266).
7) Sedoheptulose 7-phosphate + D-Glyceraldehyde 3-phosphate <=> D-Erythrose 4-phosphate + D-Fructose 6-phosphate (R08575, EC 2.2.1.2). Catalysed by transaldolase: CUR178_05668 (94172864).
8) D-Erythrose 4-phosphate + D-Xylulose 5-phosphate <=> D-Fructose 6-phosphate + D-Glyceraldehyde 3-phosphate. D-Fructose 6-phosphate + D-Glyceraldehyde 3-phosphate <=> D-Erythrose 4-phosphate + D-Xylulose 5-phosphate (R01067, EC 2.2.1.1). Catalysed by transketolase: CUR178_05061.
9) D-Fructose 6-phosphate <=> alpha-D-Glucose 6-phosphate. alpha-D-Glucose 6-phosphate <=> D-Fructose 6-phosphate (R13199, EC 5.3.1.9). Catalysed by glucose-6-phosphate isomerase: CUR178_08289 (94175428).
10) alpha-D-Glucose 6-phosphate <=> beta-D-Glucose 6-phosphate (R02739, EC 5.3.1.9). Catalysed by glucose-6-phosphate isomerase: CUR178_08289.

Reaction sequence 2:
1) alpha-D-Glucose => alpha-D-Glucose 6-phosphate. ATP + alpha-D-Glucose <=> ADP + alpha-D-Glucose 6-phosphate (R01786, EC 2.7.1.1, 2.7.1.2). Catalysed by hexokinase: CUR178_06160 (94173344), CUR178_06161 (94173345); glucokinase: CUR178_00240 (94167541), CUR178_00241 (94167542).
2) alpha-D-Glucose 6-phosphate <=> D-Fructose 6-phosphate. Reaction R13199 (CUR178_08289), as in step 9 of reaction sequence 1.
3) D-Fructose 6-phosphate => D-Fructose 1,6-bisphosphate. ATP + D-Fructose 6-phosphate <=> ADP + D-Fructose 1,6-bisphosphate (R00756, EC 2.7.1.11). Catalysed by 6-phosphofructokinase 1: CUR178_04309 (94171528).
4) D-Fructose 1,6-bisphosphate <=> Glycerone phosphate + D-Glyceraldehyde 3-phosphate (R01068, EC 4.1.2.13). Catalysed by fructose-bisphosphate aldolase, class I: CUR178_00129 (94167432).
5) Glycerone phosphate <=> D-Glyceraldehyde 3-phosphate. D-Glyceraldehyde 3-phosphate <=> Glycerone phosphate (R01015, EC 5.3.1.1). Catalysed by triosephosphate isomerase (TIM): CUR178_04929 (94172135).
6) D-Glyceraldehyde 3-phosphate <=> 3-Phospho-D-glyceroyl phosphate. D-Glyceraldehyde 3-phosphate + Orthophosphate + NAD+ <=> 3-Phospho-D-glyceroyl phosphate + NADH + H+ (R01061, EC 1.2.1.12). Catalysed by glyceraldehyde 3-phosphate dehydrogenase (phosphorylating): CUR178_00245 (94167546), CUR178_01259 (94168543), CUR178_03208 (94170454), CUR178_03209 (94170455), CUR178_03210 (94170456).
7) 3-Phospho-D-glyceroyl phosphate <=> 3-Phospho-D-glycerate. ATP + 3-Phospho-D-glycerate <=> ADP + 3-Phospho-D-glyceroyl phosphate (R01512, EC 2.7.2.3). Catalysed by phosphoglycerate kinase: CUR178_03254 (94170500), CUR178_05780 (94172970), CUR178_05781 (94172971).
8) 3-Phospho-D-glycerate <=> 2-Phospho-D-glycerate. 2-Phospho-D-glycerate <=> 3-Phospho-D-glycerate (R01518, EC 5.4.2.12). Catalysed by 2,3-bisphosphoglycerate-independent phosphoglycerate mutase: CUR178_00716 (94168005).
9) 2-Phospho-D-glycerate <=> Phosphoenolpyruvate. 2-Phospho-D-glycerate <=> Phosphoenolpyruvate + H2O (R00658, EC 4.2.1.11). Catalysed by enolase 1/2/3: CUR178_02514 (94169780), CUR178_04805 (94172014), CUR178_04806 (94172015), CUR178_04807 (94172016), CUR178_04808 (94172017).
10) Phosphoenolpyruvate => Pyruvate. ATP + Pyruvate <=> ADP + Phosphoenolpyruvate (R00200, EC 2.7.1.40). Catalysed by pyruvate kinase: CUR178_00761 (94168049), CUR178_00762 (94168050), CUR178_08145 (94175286).

Reaction sequence 3:
1) Glycine + Lipoylprotein <=> [Protein]-S8-aminomethyldihydrolipoyllysine + CO2 (R03425, EC 1.4.4.2). Catalysed by glycine cleavage system P protein (glycine dehydrogenase): CUR178_03748 (94170987).
2) [Protein]-S8-aminomethyldihydrolipoyllysine + Tetrahydrofolate <=> Dihydrolipoylprotein + 5,10-Methylenetetrahydrofolate + Ammonia (R04125, EC 2.1.2.10). Catalysed by glycine cleavage system T protein (aminomethyltransferase): CUR178_00410 (94167704).
3) Dihydrolipoylprotein => Lipoylprotein. Dihydrolipoylprotein + NAD+ <=> Lipoylprotein + NADH + H+ (R03815, EC 1.8.1.4). Catalysed by dihydrolipoyl dehydrogenase: CUR178_02474 (94169740), CUR178_02832 (94170088), CUR178_04241 (94171462).
4) From the substrate of step 2: Glycine + Tetrahydrofolate => Ammonia + 5,10-Methylenetetrahydrofolate. Glycine + Tetrahydrofolate + NAD+ <=> 5,10-Methylenetetrahydrofolate + Ammonia + CO2 + NADH + H+ (R01221, EC 1.4.1.27). Catalysed by glycine cleavage system P protein (glycine dehydrogenase): CUR178_03748; dihydrolipoyl dehydrogenase: CUR178_02474, CUR178_02832, CUR178_04241; glycine cleavage system T protein (aminomethyltransferase): CUR178_00410; glycine cleavage system H protein: CUR178_01257 (94168541).

Reaction sequence 4:
1) Oxaloacetate + Acetyl-CoA <=> Citrate. Citrate + CoA <=> Acetyl-CoA + H2O + Oxaloacetate (R00351, EC 2.3.3.1). Catalysed by citrate synthase: CUR178_07031 (94174190), CUR178_07032 (94174191).
2) Citrate => Isocitrate. Citrate <=> cis-Aconitate + H2O (R01325, EC 4.2.1.3). Catalysed by aconitate hydratase: CUR178_07012 (94174171). Then: Isocitrate <=> cis-Aconitate + H2O (R01900, EC 4.2.1.3). Catalysed by aconitate hydratase: CUR178_07012. Alternatively: Citrate <=> Isocitrate (R01324, EC 4.2.1.3). Catalysed by aconitate hydratase: CUR178_07012.
3) Isocitrate => 2-Oxoglutarate. Isocitrate + NADP+ <=> Oxalosuccinate + NADPH + H+ (R01899, EC 1.1.1.42). Catalysed by isocitrate dehydrogenase: CUR178_02030 (94169303), CUR178_07324 (94174480). Then: Oxalosuccinate <=> 2-Oxoglutarate + CO2 (R00268, EC 1.1.1.42). Catalysed by isocitrate dehydrogenase: CUR178_02030, CUR178_07324. Alternatively: Isocitrate + NADP+ <=> 2-Oxoglutarate + CO2 + NADPH + H+ (R00267, EC 1.1.1.42). Catalysed by isocitrate dehydrogenase: CUR178_02030, CUR178_07324.

Reaction sequence 5:
1) Propanoyl-CoA => (S)-Methylmalonyl-CoA. ATP + Propanoyl-CoA + HCO3- <=> ADP + Orthophosphate + (S)-Methylmalonyl-CoA (R01859, EC 6.4.1.3). Catalysed by propionyl-CoA carboxylase alpha subunit: CUR178_08441 (94175578); propionyl-CoA carboxylase beta subunit: CUR178_04400 (94171618).
2) (S)-Methylmalonyl-CoA => (R)-Methylmalonyl-CoA. (R)-Methylmalonyl-CoA <=> (S)-Methylmalonyl-CoA (R02765, EC 5.1.99.1). Catalysed by methylmalonyl-CoA/ethylmalonyl-CoA epimerase: CUR178_03747 (94170986).
3) (R)-Methylmalonyl-CoA <=> Succinyl-CoA (R00833, EC 5.4.99.2). Catalysed by methylmalonyl-CoA mutase: CUR178_03494 (94170736).

Reaction sequence 6:
1) L-Serine => O-Acetyl-L-serine. L-Serine + Acetyl-CoA <=> O-Acetyl-L-serine + CoA (R00586, EC 2.3.1.30). Catalysed by serine O-acetyltransferase: CUR178_01583 (94168862).
2) O-Acetyl-L-serine + Hydrogen sulfide => L-Cysteine. O-Acetyl-L-serine + Hydrogen sulfide <=> L-Cysteine + Acetate (R00897, EC 2.5.1.47). Catalysed by cysteine synthase: CUR178_00385 (94167680).

Reaction sequence 7 (genes listed for only part of it):
1) CO2 + D-Ribulose 1,5-bisphosphate => 3-Phospho-D-glycerate. Reaction R00024. No gene is listed for this step.
2) 3-Phospho-D-glycerate <=> 3-Phospho-D-glyceroyl phosphate. Reaction R01512 (CUR178_03254, CUR178_05780, CUR178_05781), as in step 7 of reaction sequence 2.
3) 3-Phospho-D-glyceroyl phosphate <=> D-Glyceraldehyde 3-phosphate. Reaction R01061 (CUR178_00245, CUR178_01259, CUR178_03208, CUR178_03209, CUR178_03210), as in step 6 of reaction sequence 2.
4) D-Glyceraldehyde 3-phosphate <=> Glycerone phosphate. Reaction R01015 (CUR178_04929), as in step 5 of reaction sequence 2.
5) D-Glyceraldehyde 3-phosphate + Glycerone phosphate <=> D-Fructose 1,6-bisphosphate. Reaction R01068 (CUR178_00129), as in step 4 of reaction sequence 2.
6) D-Fructose 1,6-bisphosphate => D-Fructose 6-phosphate. D-Fructose 1,6-bisphosphate + H2O <=> D-Fructose 6-phosphate + Orthophosphate (R00762, EC 3.1.3.11). Catalysed by fructose-1,6-bisphosphatase I: CUR178_08015 (94175160).
7) D-Fructose 6-phosphate + D-Glyceraldehyde 3-phosphate <=> D-Erythrose 4-phosphate + D-Xylulose 5-phosphate. Reaction R01067 (CUR178_05061), as in step 8 of reaction sequence 1.
8) D-Erythrose 4-phosphate + Glycerone phosphate => Sedoheptulose 1,7-bisphosphate. Sedoheptulose 1,7-bisphosphate <=> Glycerone phosphate + D-Erythrose 4-phosphate (R01829, EC 4.1.2.13). Catalysed by fructose-bisphosphate aldolase, class I: CUR178_00129.
9) From the product of step 7: D-Erythrose 4-phosphate + D-Fructose 6-phosphate <=> Sedoheptulose 7-phosphate + D-Glyceraldehyde 3-phosphate. Reaction R08575 (CUR178_05668), as in step 7 of reaction sequence 1.
10) From the product of step 8: Sedoheptulose 1,7-bisphosphate => Sedoheptulose 7-phosphate. Reaction R01845. No gene is listed for this step.
11) Sedoheptulose 7-phosphate + D-Glyceraldehyde 3-phosphate <=> D-Ribose 5-phosphate + D-Xylulose 5-phosphate. Reaction R01641 (CUR178_05061), as in step 6 of reaction sequence 1.
12) D-Ribose 5-phosphate <=> D-Ribulose 5-phosphate. Reaction R01056 (CUR178_04569), as in step 5 of reaction sequence 1.
13) From the product of step 11: D-Xylulose 5-phosphate <=> D-Ribulose 5-phosphate. Reaction R01529 (CUR178_01146, CUR178_01921), as in step 4 of reaction sequence 1.
14) D-Ribulose 5-phosphate => D-Ribulose 1,5-bisphosphate. Reaction R01523. No gene is listed for this step.

Reaction sequence 8:
1) Acetyl-CoA + Oxaloacetate <=> Citrate. Reaction R00351 (CUR178_07031, CUR178_07032), as in step 1 of reaction sequence 4.
2) Citrate => Isocitrate. Reaction R01325 (CUR178_07012), as in step 2 of reaction sequence 4. Then: Reaction R01900 (CUR178_07012), as in step 2 of reaction sequence 4. Alternatively: Reaction R01324 (CUR178_07012), as in step 2 of reaction sequence 4.
3) Isocitrate => 2-Oxoglutarate. Reaction R01899 (CUR178_02030, CUR178_07324), as in step 3 of reaction sequence 4. Then: Reaction R00268 (CUR178_02030, CUR178_07324), as in step 3 of reaction sequence 4. Alternatively: Reaction R00267 (CUR178_02030, CUR178_07324), as in step 3 of reaction sequence 4.
4) 2-Oxoglutarate + Enzyme N6-(lipoyl)lysine => [Dihydrolipoyllysine-residue succinyltransferase] S-succinyldihydrolipoyllysine. 2-Oxoglutarate + Thiamin diphosphate <=> 3-Carboxy-1-hydroxypropyl-ThPP + CO2 (R00621, EC 1.2.4.2). Catalysed by 2-oxoglutarate dehydrogenase E1 component: CUR178_00372 (94167667), CUR178_03552 (94170794). Then: 3-Carboxy-1-hydroxypropyl-ThPP + Enzyme N6-(lipoyl)lysine <=> [Dihydrolipoyllysine-residue succinyltransferase] S-succinyldihydrolipoyllysine + Thiamin diphosphate (R03316, EC 1.2.4.2). Catalysed by 2-oxoglutarate dehydrogenase E1 component: CUR178_00372, CUR178_03552. Alternatively: 2-Oxoglutarate + Enzyme N6-(lipoyl)lysine <=> [Dihydrolipoyllysine-residue succinyltransferase] S-succinyldihydrolipoyllysine + CO2 (R01700, EC 1.2.4.2). Catalysed by 2-oxoglutarate dehydrogenase E1 component: CUR178_00372, CUR178_03552.
5) [Dihydrolipoyllysine-residue succinyltransferase] S-succinyldihydrolipoyllysine => Succinyl-CoA + Enzyme N6-(dihydrolipoyl)lysine. Succinyl-CoA + Enzyme N6-(dihydrolipoyl)lysine <=> CoA + [Dihydrolipoyllysine-residue succinyltransferase] S-succinyldihydrolipoyllysine (R02570, EC 2.3.1.61). Catalysed by 2-oxoglutarate dehydrogenase E2 component (dihydrolipoamide succinyltransferase): CUR178_04623 (94171840).
6) Enzyme N6-(dihydrolipoyl)lysine => Enzyme N6-(lipoyl)lysine. Enzyme N6-(dihydrolipoyl)lysine + NAD+ <=> Enzyme N6-(lipoyl)lysine + NADH + H+ (R07618, EC 1.8.1.4). Catalysed by dihydrolipoyl dehydrogenase: CUR178_02474, CUR178_02832, CUR178_04241.
7) Succinyl-CoA <=> Succinate. GTP + Succinate + CoA <=> GDP + Orthophosphate + Succinyl-CoA (R00432, EC 6.2.1.4). Catalysed by succinyl-CoA synthetase alpha subunit: CUR178_05326 (94172528), CUR178_05327 (94172529); succinyl-CoA synthetase beta subunit: CUR178_00313 (94167612). Alternatively: ITP + Succinate + CoA <=> IDP + Orthophosphate + Succinyl-CoA (R00727, EC 6.2.1.4). Catalysed by succinyl-CoA synthetase alpha subunit: CUR178_05326, CUR178_05327; succinyl-CoA synthetase beta subunit: CUR178_00313.
8) Succinate <=> Fumarate. Quinone + Succinate <=> Hydroquinone + Fumarate (R02164, EC 1.3.5.1). Catalysed by succinate dehydrogenase (ubiquinone) flavoprotein subunit: CUR178_05016 (94172221).
9) Fumarate <=> (S)-Malate. (S)-Malate <=> Fumarate + H2O (R01082, EC 4.2.1.2). Catalysed by fumarate hydratase, class I: CUR178_04874 (94172082).
10) (S)-Malate <=> Oxaloacetate. (S)-Malate + NAD+ <=> Oxaloacetate + NADH + H+ (R00342, EC 1.1.1.37). Catalysed by malate dehydrogenase: CUR178_04668 (94171883); malate dehydrogenase: CUR178_01341 (94168623), CUR178_01342 (94168624), CUR178_01343 (94168625), CUR178_01344 (94168626), CUR178_06437 (94173617).

Reaction sequence 9 (genes listed for only part of it):
1) Phosphoenolpyruvate => Oxaloacetate. Reaction R00345. No gene is listed for this step.
2) Oxaloacetate <=> L-Aspartate. L-Aspartate + 2-Oxoglutarate <=> Oxaloacetate + L-Glutamate (R00355, EC 2.6.1.1). Catalysed by aspartate aminotransferase, cytoplasmic: CUR178_00837 (94168125); aspartate aminotransferase, mitochondrial: CUR178_04879 (94172087).
3) L-Aspartate <=> Oxaloacetate. Reaction R00355 (CUR178_00837, CUR178_04879), as in step 2 of reaction sequence 9.
4) Oxaloacetate <=> (S)-Malate. Reaction R00342 (CUR178_04668, CUR178_01341, CUR178_01342, CUR178_01343, CUR178_01344, CUR178_06437), as in step 10 of reaction sequence 8.
5) (S)-Malate <=> Pyruvate. (S)-Malate + NAD+ <=> Pyruvate + CO2 + NADH + H+ (R00214, EC 1.1.1.38). Catalysed by malate dehydrogenase (oxaloacetate-decarboxylating): CUR178_04921 (94172127).
6) Pyruvate <=> L-Alanine. L-Alanine + 2-Oxoglutarate <=> Pyruvate + L-Glutamate (R00258, EC 2.6.1.2). Catalysed by alanine transaminase: CUR178_08300 (94175439).
7) L-Alanine <=> Pyruvate. Reaction R00258 (CUR178_08300), as in step 6 of reaction sequence 9.
8) Pyruvate => Phosphoenolpyruvate. ATP + Pyruvate + Orthophosphate <=> AMP + Phosphoenolpyruvate + Diphosphate (R00206, EC 2.7.9.1). Catalysed by pyruvate, orthophosphate dikinase: CUR178_06931 (94174092).

Further reactions:
  3-Hydroxypropionyl-CoA => Propenoyl-CoA. 3-Hydroxypropionyl-CoA <=> Propenoyl-CoA + H2O (R03045, EC 4.2.1.17). Catalysed by enoyl-CoA hydratase: CUR178_04289 (94171508).
  Crotonoyl-CoA <=> (S)-3-Hydroxybutanoyl-CoA. (S)-3-Hydroxybutanoyl-CoA <=> Crotonoyl-CoA + H2O (R03026, EC 4.2.1.17). Catalysed by enoyl-CoA hydratase: CUR178_04289.
  (2S)-Ethylmalonyl-CoA <=> (2R)-Ethylmalonyl-CoA (R09979, EC 5.1.99.1). Catalysed by methylmalonyl-CoA/ethylmalonyl-CoA epimerase: CUR178_03747.
  Glycine => L-Serine. 5,10-Methylenetetrahydrofolate + Glycine + H2O <=> Tetrahydrofolate + L-Serine (R00945, EC 2.1.2.1). Catalysed by glycine hydroxymethyltransferase: CUR178_04614 (94171831), CUR178_04824 (94172033).
  Acetate => Acetyl-CoA. ATP + Acetate + CoA <=> AMP + Diphosphate + Acetyl-CoA (R00235, EC 6.2.1.1). Catalysed by acetyl-CoA synthetase: CUR178_05424 (94172624), CUR178_05458 (94172657).
  3-Hydroxypropionyl-CoA => 3-Hydroxypropanoate. 3-Hydroxypropanoate + CoA <=> 3-Hydroxypropionyl-CoA + H2O (R03158, EC 3.1.2.4). Catalysed by 3-hydroxyisobutyryl-CoA hydrolase: CUR178_02505 (94169771), CUR178_02506 (94169772).
  Oxaloacetate => Phosphoenolpyruvate. ATP + Oxaloacetate <=> ADP + Phosphoenolpyruvate + CO2 (R00341, EC 4.1.1.49). Catalysed by phosphoenolpyruvate carboxykinase (ATP): CUR178_03658 (94170898).
  3-Phospho-D-glycerate => 3-Phosphonooxypyruvate. 3-Phospho-D-glycerate + NAD+ <=> 3-Phosphonooxypyruvate + NADH + H+ (R01513, EC 1.1.1.95). Catalysed by D-3-phosphoglycerate dehydrogenase / 2-oxoglutarate reductase: CUR178_08341 (94175479).
  D-Ribose 5-phosphate <=> 5-Phospho-alpha-D-ribose 1-diphosphate. ATP + D-Ribose 5-phosphate <=> AMP + 5-Phospho-alpha-D-ribose 1-diphosphate (R01049, EC 2.7.6.1). Catalysed by ribose-phosphate pyrophosphokinase: CUR178_00577 (94167868), CUR178_01962 (94169237), CUR178_08082 (94175226), CUR178_08122 (94175265).
  Pyruvate => Acetyl-CoA. Pyruvate + CoA + NAD+ <=> Acetyl-CoA + CO2 + NADH + H+ (R00209, EC 1.2.1.104). Catalysed by pyruvate dehydrogenase E1 component subunit alpha: CUR178_07096 (94174255); pyruvate dehydrogenase E1 component subunit beta: CUR178_05283 (94172486); dihydrolipoyl dehydrogenase: CUR178_02474, CUR178_02832, CUR178_04241; pyruvate dehydrogenase E2 component (dihydrolipoyllysine-residue acetyltransferase): CUR178_00279 (94167578).
  2-Oxoglutarate => Succinyl-CoA. 2-Oxoglutarate + CoA + NAD+ <=> Succinyl-CoA + CO2 + NADH + H+ (R08549, EC 1.2.1.105). Catalysed by 2-oxoglutarate dehydrogenase E1 component: CUR178_00372, CUR178_03552; dihydrolipoyl dehydrogenase: CUR178_02474, CUR178_02832, CUR178_04241; 2-oxoglutarate dehydrogenase E2 component (dihydrolipoamide succinyltransferase): CUR178_04623.
  alpha-D-Glucose 6-phosphate <=> beta-D-Fructose 6-phosphate (R02740, EC 5.3.1.9). Catalysed by glucose-6-phosphate isomerase: CUR178_08289.
  L-Serine => Ammonia + Pyruvate. L-Serine <=> Pyruvate + Ammonia (R00220, EC 4.3.1.19). Catalysed by threonine dehydratase: CUR178_08128 (94175271).

Name of this pathway: Carbon metabolism - Leishmania enriettii
KEGG pathway lenr01200
Class: Pathway map

Modules complete in this genome:
  Cysteine biosynthesis, serine => cysteine (M00021)
  Citrate cycle, first carbon oxidation, oxaloacetate => 2-oxoglutarate (M00010)
  Glycolysis, core module involving three-carbon compounds (M00002)
  Pentose phosphate pathway (Pentose phosphate cycle) (M00004)
  PRPP biosynthesis, ribose-5P => PRPP (M00005)
  Pentose phosphate pathway, oxidative phase, glucose-6P => ribulose-5P (M00006)
  Glycolysis (Embden-Meyerhof pathway), glucose => pyruvate (M00001)
  Pentose phosphate pathway, non-oxidative phase, fructose-6P => ribose-5P (M00007)
  Propanoyl-CoA metabolism, propanoyl-CoA => succinyl-CoA (M00741)
  Glycine cleavage system (M00621)
  Pyruvate oxidation, pyruvate => acetyl-CoA (M00307)
